TRUNC_050 (petemeng/metagenomics-best-practices): TCA cycle V (2-oxoglutarate synthase)
Organism: an organism or community that the file does not name
19 reactions and 8 genes.

- NADP + Isocitrate → CO2 + NADPH + 2-Oxoglutarate in the cytosol. Isocitrate:NADP+ oxidoreductase (decarboxylating) (EC 1.1.1.42), encoded by TRUNC_050__k141_38121_10.
- NAD + L-Malate ⇌ H+ + NADH + Oxaloacetate in the cytosol. (S)-malate:NAD+ oxidoreductase (EC 1.1.1.37), encoded by TRUNC_050__k141_49171_18.
- L-Malate ⇌ H2O + Fumarate in the cytosol. (S)-malate hydro-lyase (fumarate-forming) (EC 4.2.1.2), encoded by TRUNC_050__k141_22112_12.
- Fumarate + Menaquinol 8 → Succinate + Menaquinone 8 in the cytosol. fumarate reductase (EC 1.3.5.1), encoded by TRUNC_050__k141_16170_11.
- ATP + CoA + Succinate ⇌ ADP + Phosphate + Succinyl-CoA in the cytosol. Succinate:CoA ligase (ADP-forming) (EC 6.2.1.5), encoded by (TRUNC_050__k141_13458_22 or TRUNC_050__k141_20443_88) and (TRUNC_050__k141_13458_23 or TRUNC_050__k141_20443_89).
- Succinate + Ubiquinone-8 → Fumarate + Ubiquinol-8 in the cytosol. fumarate reductase complex (i.e. FRD, involved in anaerobic respiration, repressed in aerobic respiration) (EC 1.3.5.1), encoded by TRUNC_050__k141_16170_11.
- Fumarate + 2-Demethylmenaquinol 8 → Succinate + 2-Demethylmenaquinone 8 in the cytosol. fumarate reductase (EC 1.3.5.1), encoded by TRUNC_050__k141_16170_11.
- Succinate + Ubiquinone-6 → Fumarate + Ubiquinol-6 in the cytosol. Succinic dehydrogenase (EC 1.3.5.1), encoded by TRUNC_050__k141_16170_11.
- Fumarate + Menaquinol6 → Succinate + Menaquinone6 in the cytosol. fumarate reductase (EC 1.3.5.1), encoded by TRUNC_050__k141_16170_11.
- Fumarate [cytosol] + mql7 [extracellular space] ⇌ Succinate [cytosol] + Menaquinone 7 [extracellular space]. succinate dehydrogenase (menaquinol 7:0 proton) (EC 1.3.5.1), encoded by TRUNC_050__k141_16170_11.
- Fumarate [cytosol] + methymenaquinol 7 [extracellular space] → Succinate [cytosol] + methylmenaquinone 7 [extracellular space]. succinate dehydrogenase (methylmenaquinol 7: 0proton) (EC 1.3.5.1), encoded by TRUNC_050__k141_16170_11.
- NADP + Isocitrate ⇌ H+ + NADPH + Oxalosuccinate in the cytosol. Isocitrate:NADP+ oxidoreductase (decarboxylating) (EC 1.1.1.42), encoded by TRUNC_050__k141_38121_10.
- H+ + Oxalosuccinate → CO2 + 2-Oxoglutarate in the cytosol. oxalosuccinate carboxy-lyase (2-oxoglutarate-forming) (EC 1.1.1.42), encoded by TRUNC_050__k141_38121_10.
- NADP + D-threo-Isocitric acid ⇌ H+ + NADPH + Oxalosuccinate in the cytosol. Isocitrate:NADP+ oxidoreductase (EC 1.1.1.42), encoded by TRUNC_050__k141_38121_10.
- NADP + D-erythro-Isocitric acid ⇌ H+ + NADPH + Oxalosuccinate in the cytosol. Isocitrate:NADP+ oxidoreductase (EC 1.1.1.42), encoded by TRUNC_050__k141_38121_10.
- H+ + ATP + CoA + Itaconate ⇌ ADP + Phosphate + Itaconyl-CoA in the cytosol. Itaconate:CoA ligase (ADP-forming) (EC 6.2.1.5), encoded by (TRUNC_050__k141_13458_22 or TRUNC_050__k141_20443_88) and (TRUNC_050__k141_13458_23 or TRUNC_050__k141_20443_89).
- NAD + 3-(3,5-Diiodo-4-hydroxyphenyl)lactate ⇌ H+ + NADH + 3,5-Diiodo-4-hydroxyphenylpyruvate in the cytosol. 3-(3,5-Diiodo-4-hydroxyphenyl)lactate:NAD+ oxidoreductase (EC 1.1.1.37), encoded by TRUNC_050__k141_49171_18.
- NADP + D-threo-Isocitric acid → CO2 + NADPH + 2-Oxoglutarate in the cytosol. Isocitrate:NADP+ oxidoreductase (decarboxylating) (EC 1.1.1.42), encoded by TRUNC_050__k141_38121_10.
- NADP + D-erythro-Isocitric acid → CO2 + NADPH + 2-Oxoglutarate in the cytosol. Isocitrate:NADP+ oxidoreductase (decarboxylating) (EC 1.1.1.42), encoded by TRUNC_050__k141_38121_10.

Genes: TRUNC_050__k141_38121_10, TRUNC_050__k141_49171_18, TRUNC_050__k141_13458_22, TRUNC_050__k141_20443_88, TRUNC_050__k141_13458_23, TRUNC_050__k141_20443_89, TRUNC_050__k141_22112_12, TRUNC_050__k141_16170_11